Cardiolipin Biosynthesis CL(i-15:0/21:0/i-22:0/i-22:0) (SMP0253224)

Organism: Homo sapiens
Category: Metabolite Pathway / Metabolic

Description:
Cardiolipin (CL) is an important component of the inner mitochondrial membrane where it constitutes about 20% of the total lipid composition. It is essential for the optimal function of numerous enzymes that are involved in mitochondrial energy metabolism (Wikipedia). Cardiolipin biosynthesis occurs mainly in the mitochondria, but there also exists an alternative synthesis route for CDP-diacylglycerol that takes place in the endoplasmic reticulum. This second route may supplement this pathway. All membrane-localized enzymes are coloured dark green in the image. First, dihydroxyacetone phosphate (or glycerone phosphate) from glycolysis is used by the cytosolic enzyme glycerol-3-phosphate dehydrogenase [NAD(+)] to synthesize sn-glycerol 3-phosphate. Second, the mitochondrial outer membrane enzyme glycerol-3-phosphate acyltransferase esterifies an acyl-group to the sn-1 position of sn-glycerol 3-phosphate to form 1-acyl-sn-glycerol 3-phosphate (lysophosphatidic acid or LPA). Third, the enzyme 1-acyl-sn-glycerol-3-phosphate acyltransferase converts LPA into phosphatidic acid (PA or 1,2-diacyl-sn-glycerol 3-phosphate) by esterifying an acyl-group to the sn-2 position of the glycerol backbone. PA is then transferred to the inner mitochondrial membrane to continue cardiolipin synthesis. Fourth, magnesium-dependent phosphatidate cytidylyltransferase catalyzes the conversion of PA into CDP-diacylglycerol. Fifth, CDP-diacylglycerol--glycerol-3-phosphate 3-phosphatidyltransferase synthesizes phosphatidylglycerophosphate (PGP). Sixth, phosphatidylglycerophosphatase and protein-tyrosine phosphatase dephosphorylates PGP to form phosphatidylglycerol (PG). Last, cardiolipin synthase catalyzes the synthesis of cardiolipin by transferring a phosphatidyl group from a second CDP-diacylglycerol to PG. It requires a divalent metal cation cofactor.

References:
PMID 16678169, PMID 21173190, PMID 22409430, PMID 16460752, PMID 24549054, PMID 7772607, PMID 14702039, PMID 17974005